Phenylalanine metabolism in Echinicola vietnamensis (strain DSM 17526 / LMG 23754 / KMM 6221)
Subsystem of Path2Models BMID000000142175, a genome-scale metabolic model of Echinicola vietnamensis (strain DSM 17526 / LMG 23754 / KMM 6221). It holds 14 reactions and 11 genes.
The model assigns no subsystems; reactions are grouped by the KEGG pathway of their KEGG reaction, so a group may be only a fragment of its pathway. Arrows are two-way because the pipeline did not curate directions.

- 2-oxoglutarate + L-phenylalanine <-> keto-phenylpyruvate + L-glutamate in the intracellular. L-Phenylalanine:2-oxoglutarate aminotransferase (EC 2.6.1.1, 2.6.1.24, 2.6.1.42, 2.6.1.5, 2.6.1.57, 2.6.1.58, 2.6.1.60, 2.6.1.7, 2.6.1.9), encoded by Echvi_2458 or Echvi_2857 or Echvi_0675. KEGG R00694.
- CO(2) + (2-hydroxyphenyl)acetate <-> keto-phenylpyruvate + dioxygen in the intracellular. Phenylpyruvate:oxygen oxidoreductase (hydroxylating,decarboxylating) (EC 1.13.11.27), encoded by Echvi_2983. KEGG R01372.
- H(+) + NADH(2-) + dioxygen + (2E)-3-phenylprop-2-enoate <-> (2E)-3-(cis-5,6-dihydroxycyclohexa-1,3-dien-1-yl)prop-2-enoate + NAD(+) in the intracellular. trans-cinnamate,NADH:oxygen oxidoreductase (2,3-hydroxylating) (EC 1.14.12.19), encoded by Echvi_1136. KEGG R06783.
- H(+) + NADH(2-) + 3-phenylpropionate + dioxygen <-> 3-(cis-5,6-dihydroxycyclohexa-1,3-dienyl)propanoate + NAD(+) in the intracellular. 3-phenylpropanoate,NADH:oxygen oxidoreductase (2,3-hydroxylating) (EC 1.14.12.19), encoded by Echvi_1136. KEGG R06782.
- H(+) + NADH(2-) + 3-oxoadipyl-CoA(5-) <-> 3-hydroxyadipyl-CoA + NAD(+) in the intracellular. (S)-3-hydroxyacyl-CoA:NAD+ oxidoreductase (EC 1.1.1.157, 1.1.1.35), encoded by Echvi_3304. KEGG R06941.
- H2O + NAD(+) + L-phenylalanine <-> H(+) + NADH(2-) + NH4(+) + keto-phenylpyruvate in the intracellular. L-phenylalanine:NAD+ oxidoreductase (deaminating) (EC 1.4.1.20, 1.4.1.9), encoded by Echvi_0675 or Echvi_2458 or Echvi_2857. KEGG R00688.
- H2O + D-phenylalanine zwitterion + an oxidized electron acceptor <-> NH4(+) + keto-phenylpyruvate + AH2 in the intracellular. D-phenylalanine:acceptor oxidoreductase (deaminating) (EC 1.4.99.1), encoded by Echvi_3950. KEGG R01374.
- H2O + dioxygen + L-phenylalanine <-> NH4(+) + keto-phenylpyruvate + hydrogen peroxide in the intracellular. L-Phenylalanine:oxygen oxidoreductase (deaminating) (EC 1.4.3.2), encoded by Echvi_0675 or Echvi_2458 or Echvi_2857. KEGG R00689.
- pyruvate + L-phenylalanine <-> keto-phenylpyruvate + L-alanine zwitterion in the intracellular. L-phenylalanine:pyruvate aminotransferase (EC 2.6.1.58), encoded by Echvi_0675 or Echvi_2458 or Echvi_2857. KEGG R00692.
- 5,6,7,8-tetrahydrobiopterin + dioxygen + L-phenylalanine <-> H2O + D-erythro-7,8-dihydrobiopterin + L-tyrosine zwitterion in the intracellular. L-Phenylalanine,tetrahydrobiopterin:oxygen oxidoreductase (4-hydroxylating) (EC 1.14.16.1), encoded by Echvi_2513. KEGG R01795.
- dioxygen + L-phenylalanine <-> CO(2) + 2-phenylacetamide in the intracellular. L-Phenylalanine:oxygen 2-oxidoreductase (decarboxylating) (EC 1.11.1.21, 1.11.1.7), encoded by Echvi_1165. KEGG R00698.
- H2O + 2-(1,2-epoxy-1,2-dihydrophenyl)acetyl-CoA + NADP(+) <-> H(+) + dioxygen + phenylacetyl-CoA(4-) + NADPH in the intracellular. phenylacetyl-CoA:oxygen oxidoreductase (1,2-epoxidizing) (EC 1.14.13.149), encoded by Echvi_0363. KEGG R09838.
- oxepin-CoA <-> 2-(1,2-epoxy-1,2-dihydrophenyl)acetyl-CoA in the intracellular. 2-(1,2-epoxy-1,2-dihydrophenyl)acetyl-CoA isomerase (EC 5.3.3.18), encoded by Echvi_0069. KEGG R09837.
- CoA + 3-oxo-5,6-dehydrosuberyl-CoA <-> acetyl-CoA(4-) + 2,3-didehydroadipoyl-CoA in the intracellular. R09839, encoded by Echvi_0069. KEGG R09839.